357276.0 (lanl/friendlyNets): Transport
Organism: Phocaeicola dorei
68 reactions and 80 genes.
The model file names no subsystems; reactions are grouped by the subsystem or pathway that their identifiers have in BiGG, VMH, KEGG or MetaCyc, so a group may be only a fragment of its pathway.

reaction | equation | compartment | EC | gene rule | PMID
rxn05561_c0: Transport of dicarboxylates, extracellular | H+ [extracellular space] + Fumarate [extracellular space] <=> Fumarate [cytosol] + H+ [cytosol] | several | 2.A.56.-.- | WP_008652262.1 | -
rxn05667_c0: Urea transport via facilitate diffusion | Urea [extracellular space] <=> Urea [cytosol] | several | - | WP_117681993.1 | -
rxn08734_c0: hydrogenase (ubiquinone-8: 2 protons) (periplasm) | H2 [cytosol] + Ubiquinone-8 [cytosol] + 2 H+ [cytosol] => Ubiquinol-8 [cytosol] + 2 H+ [extracellular space] | several | 1.18.99.1 | WP_087337386.1 | -
rxn05654_c0: Transport of succinate, extracellular | Succinate [extracellular space] + H+ [extracellular space] <=> Succinate [cytosol] + H+ [cytosol] | several | 2.A.56.-.- | WP_008652262.1 | -
rxn10344_c0: Lead (Pb+2) ABC transporter | Pb [cytosol] + H2O [cytosol] + ATP [cytosol] => Pb [extracellular space] + ADP [cytosol] + Phosphate [cytosol] + H+ [cytosol] | several | - | GKD17_RS09450 | -
rxn11268_c0: phosphate ABC transporter permease protein | PPi [cytosol] + H+ [cytosol] => PPi [extracellular space] + H+ [extracellular space] | several | - | GKD17_RS07995 or GKD17_RS02735 | -
rxn05516_c0: Cadmium-translocating P-type ATPase | Cd2+ [cytosol] + H2O [cytosol] + ATP [cytosol] => Cd2+ [extracellular space] + ADP [cytosol] + Phosphate [cytosol] + H+ [cytosol] | several | 3.6.3.3, 3.6.3.46, 3.A.3.-.- | GKD17_RS09450 | -
rxn08192_c0: Cob(1)alamin transport via ABC system (periplasm) | Cbl [extracellular space] + H2O [cytosol] + ATP [cytosol] => Cbl [cytosol] + ADP [cytosol] + Phosphate [cytosol] + H+ [cytosol] | several | 3.6.3.33 | GKD17_RS10645 or WP_087338176.1 or WP_087338192.1 or WP_022185652.1 or GKD17_RS10640 or GKD17_RS10650 or WP_087338142.1 | -
rxn05298_c0: Na+/glutamate symport | L-Glutamate [extracellular space] + Na+ [extracellular space] <=> Na+ [cytosol] + L-Glutamate [cytosol] | several | - | WP_008673157.1 | -
rxn05500_c0: L-arabinose transport via proton symport | L-Arabinose [extracellular space] + H+ [extracellular space] <=> L-Arabinose [cytosol] + H+ [cytosol] | several | - | GKD17_RS19905 | -
rxn05526_c0: chromate transport out via proton antiport | chromate [cytosol] + H+ [extracellular space] <=> chromate [extracellular space] + H+ [cytosol] | several | 2.A.51.-.- | GKD17_RS16580 or GKD17_RS16585 | -
rxn05466_c0: Ammonia transport via diffusion | NH3 [extracellular space] <=> NH3 [cytosol] | several | - | WP_087337403.1 | -
rxn05680_c0: Xanthosine transport via proton symport | Xanthosine [extracellular space] + H+ [extracellular space] <=> Xanthosine [cytosol] + H+ [cytosol] | several | - | GKD17_RS13005 | -
rxn05595_c0: potassium irreversible transport via proton symporter | K+ [extracellular space] + H+ [extracellular space] <=> K+ [cytosol] + H+ [cytosol] | several | 2.A.37.-.- | WP_007840486.1 or GKD17_RS13785 or GKD17_RS02350 | -
rxn05145_c0: phosphate-transporting ATPase | Phosphate [extracellular space] + H2O [cytosol] + ATP [cytosol] => ADP [cytosol] + 2 Phosphate [cytosol] + H+ [cytosol] | several | 3.6.3.27, 3.A.1.7.-, 7.3.2.1 | WP_007854054.1 or pstC or pstB or GKD17_RS17700 or WP_008652798.1 or WP_007840725.1 or WP_007844446.1 or WP_007846473.1 | -
rxn10113_c0: cytochrome oxidase bo3 (ubiquinol-8: 2.5 protons) | 0.5 O2 [cytosol] + 2.5 H+ [cytosol] + Ubiquinol-8 [cytosol] => H2O [cytosol] + 2.5 H+ [extracellular space] + Ubiquinone-8 [cytosol] | several | - | GKD17_RS00130 or (WP_007843936.1 and WP_087337386.1) | -
rxn05150_c0: zinc transport via ABC system | Zn2+ [extracellular space] + H2O [cytosol] + ATP [cytosol] => Zn2+ [cytosol] + ADP [cytosol] + Phosphate [cytosol] + H+ [cytosol] | several | 3.A.1.15.-, 7.2.2.s | GKD17_RS22375 or GKD17_RS22380 or GKD17_RS03050 | -
rxn05567_c0: Galactitol transport via PEP:Pyr PTS | Dulcose [extracellular space] + Phosphoenolpyruvate [cytosol] <=> Galactitol 1-phosphate [cytosol] + Pyruvate [cytosol] | several | - | WP_007850961.1 | -
rxn05175_c0: spermidine transport via ABC system | Spermidine [extracellular space] + H2O [cytosol] + ATP [cytosol] => Spermidine [cytosol] + ADP [cytosol] + Phosphate [cytosol] + H+ [cytosol] | several | 3.6.3.31 | WP_087339699.1 or GKD17_RS12645 or GKD17_RS12660 or GKD17_RS12655 | -
rxn05671_c0: D-xylose transport in via proton symport | Xylose [extracellular space] + H+ [extracellular space] <=> H+ [cytosol] + Xylose [cytosol] | several | - | WP_007846311.1 or GKD17_RS19905 | -
rxn05193_c0: Butyro-betaine ABC transport | Butyro-betaine [extracellular space] + H2O [cytosol] + ATP [cytosol] => Butyro-betaine [cytosol] + ADP [cytosol] + Phosphate [cytosol] + H+ [cytosol] | several | - | GKD17_RS11445 and GKD17_RS11450 and WP_087337286.1 | -
rxn05163_c0: putrescine transport via ABC system | Putrescine [extracellular space] + H2O [cytosol] + ATP [cytosol] => Putrescine [cytosol] + ADP [cytosol] + Phosphate [cytosol] + H+ [cytosol] | several | 3.6.3.31 | WP_087339699.1 or GKD17_RS12645 or GKD17_RS12660 or GKD17_RS12655 | -
rxn05574_c0: D-glucuronate transport via proton symport, reversible | Glucuronate [extracellular space] + H+ [extracellular space] <=> Glucuronate [cytosol] + H+ [cytosol] | several | 2.A.1.14.- | GKD17_RS02585 | -
rxn05202_c0: Xanthine ion-coupled transport | XAN [extracellular space] + H+ [extracellular space] <=> XAN [cytosol] + H+ [cytosol] | several | 2.A.40.-.- | WP_087336709.1 | -
rxn10122_c0: NADH dehydrogenase (ubiquinone-8 & 3.5 protons) | NADH [cytosol] + 4.5 H+ [cytosol] + Ubiquinone-8 [cytosol] <=> NAD [cytosol] + 3.5 H+ [extracellular space] + Ubiquinol-8 [cytosol] | several | 1.6.5.3 | WP_008674475.1 and WP_007840481.1 and GKD17_RS02345 and WP_008655756.1 and WP_008674475.1 and GKD17_RS02340 and WP_005842872.1 and nuoK and WP_007856152.1 and WP_264389287.1 and nuoL | -
rxn05673_c0: D-galacturonate transport via proton symport, reversible | D-Galacturonate [extracellular space] + H+ [extracellular space] <=> H+ [cytosol] + D-Galacturonate [cytosol] | several | 2.A.1.14.- | GKD17_RS02585 | -
rxn05566_c0: D-galactose transport in via proton symport | Galactose [extracellular space] + H+ [extracellular space] <=> H+ [cytosol] + Galactose [cytosol] | several | - | GKD17_RS07250 or GKD17_RS19905 | -
rxn08762_c0: K(+)-importing ATPase | H2O [cytosol] + ATP [cytosol] + K+ [extracellular space] => ADP [cytosol] + Phosphate [cytosol] + H+ [cytosol] + K+ [cytosol] | several | 3.6.3.10, 3.6.3.12, 7.2.2.d | kdpA or WP_087337289.1 or kdpB | -
rxn08475_c0: iron (II) transport via diffusion (extracellular to periplasm) | Fe2+ [cytosol] <=> Fe2+ [extracellular space] | several | - | feoB | -
rxn05602_c0: L-lactate reversible transport via proton symport | L-Lactate [extracellular space] + H+ [extracellular space] <=> H+ [cytosol] + L-Lactate [cytosol] | several | - | GKD17_RS08020 | -
rxn05181_c0: Glycine betaine transport via ABC system | BET [extracellular space] + H2O [cytosol] + ATP [cytosol] => BET [cytosol] + ADP [cytosol] + Phosphate [cytosol] + H+ [cytosol] | several | 3.A.1.12.- | (GKD17_RS11445 and GKD17_RS11450 and WP_087337286.1) or WP_087337286.1 | -
rxn05312_c0: Inorganic phosphate transporter | Phosphate [cytosol] + H+ [cytosol] => Phosphate [extracellular space] + H+ [extracellular space] | several | 2.A.20.-.- | GKD17_RS07995 or GKD17_RS02735 | -
rxn05209_c0: Proton sodium antiport | H+ [cytosol] + Na+ [extracellular space] <=> H+ [extracellular space] + Na+ [cytosol] | several | - | (WP_007849012.1 and (GKD17_RS08210 or GKD17_RS17245 or WP_117682250.1 or GKD17_RS03085)) or GKD17_RS08210 or GKD17_RS17245 or WP_117682250.1 or GKD17_RS03085 | -
rxn05618_c0: manganese transport in via proton symport | Mn2+ [extracellular space] + H+ [extracellular space] => Mn2+ [cytosol] + H+ [cytosol] | several | 2.A.55.-.- | GKD17_RS08205 | -
rxn08241_c0: cobalt (Co+2) transport via diffusion (extracellular to periplasm) | Co2+ [cytosol] <=> Co2+ [extracellular space] | several | - | GKD17_RS20450 or WP_007843815.1 | -
rxn05504_c0: arsenobetaine transport in via ABC system | ARSENOBETAINE [extracellular space] + H2O [cytosol] + ATP [cytosol] => ARSENOBETAINE [cytosol] + ADP [cytosol] + Phosphate [cytosol] + H+ [cytosol] | several | - | GKD17_RS11445 and GKD17_RS11450 and WP_087337286.1 | -
rxn08715_c0: Mercury (Hg+2) ABC transporter (periplasm) | Hg2+ [cytosol] + H2O [cytosol] + ATP [cytosol] => Hg2+ [extracellular space] + ADP [cytosol] + Phosphate [cytosol] + H+ [cytosol] | several | - | GKD17_RS09450 | -
rxn05603_c0: D-malate transport in via proton symport | D-Malate [extracellular space] + H+ [extracellular space] <=> D-Malate [cytosol] + H+ [cytosol] | several | - | WP_008652262.1 | -
rxn05313_c0: phosphate transport in/out via three Na+ symporter | Phosphate [extracellular space] + 3 Na+ [extracellular space] <=> Phosphate [cytosol] + 3 Na+ [cytosol] | several | 2.A.58.-.- | GKD17_RS01255 or WP_117682122.1 | -
rxn08287_c0: cytochrome oxidase bd (menaquinol-8: 2 protons) (periplasm) | 0.5 O2 [cytosol] + 2 H+ [cytosol] + Menaquinol 8 [cytosol] => H2O [cytosol] + 2 H+ [extracellular space] + Menaquinone 8 [cytosol] | several | - | WP_087337386.1 or GKD17_RS00130 or WP_007843936.1 | -
rxn05192_c0: Crotono-betaine ABC transport | crotonobetaine [extracellular space] + H2O [cytosol] + ATP [cytosol] => crotonobetaine [cytosol] + ADP [cytosol] + Phosphate [cytosol] + H+ [cytosol] | several | - | GKD17_RS11445 and GKD17_RS11450 and WP_087337286.1 | -
rxn05691_c0: L-fucose transport via proton symport | L-Fucose [extracellular space] + H+ [extracellular space] <=> H+ [cytosol] + L-Fucose [cytosol] | several | - | fucP or fucP | -
rxn05651_c0: sulfate transport in via proton symport | Sulfate [extracellular space] + H+ [extracellular space] <=> Sulfate [cytosol] + H+ [cytosol] | several | 2.A.53.-.- | WP_007841628.1 | -
rxn05187_c0: Vitamin ABC transport | Vitamin B12 [extracellular space] + H2O [cytosol] + ATP [cytosol] => Vitamin B12 [cytosol] + ADP [cytosol] + Phosphate [cytosol] + H+ [cytosol] | several | - | WP_087338192.1 or WP_022185652.1 or GKD17_RS10640 or GKD17_RS10645 or WP_087338176.1 or GKD17_RS10650 or WP_087338142.1 | -
rxn05206_c0: Potassium uptake | K+ [extracellular space] <=> K+ [cytosol] | several | 1.A.1.-.- | GKD17_RS03650 | -
rxn05646_c0: L-rhamnose transport via proton symport | L-Rhamnose [extracellular space] + H+ [extracellular space] <=> H+ [cytosol] + L-Rhamnose [cytosol] | several | - | rhaT | -
rxn05305_c0: L-lysine transport out via proton antiport reversible | L-Lysine [cytosol] + H+ [extracellular space] <=> L-Lysine [extracellular space] + H+ [cytosol] | several | - | GKD17_RS16565 | -
rxn08070_c0: Adenosylcobalamin transport via ABC system (periplasm) | Calomide [extracellular space] + H2O [cytosol] + ATP [cytosol] => ADP [cytosol] + Phosphate [cytosol] + H+ [cytosol] + Calomide [cytosol] | several | 3.6.3.33 | GKD17_RS10645 or WP_087338176.1 or WP_087338192.1 or WP_022185652.1 or GKD17_RS10640 or GKD17_RS10650 or WP_087338142.1 | -
rxn27362_c0: TRANS-RXN-213.ce | Oxalate [extracellular space] + Formate [cytosol] <=> Formate [extracellular space] + Oxalate [cytosol] | several | - | WP_007842218.1 | -
rxn05319_c0: H2Ot5 | H2O [cytosol] => H2O [extracellular space] | several | - | - | -
rxn05195_c0: ATP phosphohydrolase (ferric-ion-transporting) | fe3 [extracellular space] + H2O [cytosol] + ATP [cytosol] => fe3 [cytosol] + ADP [cytosol] + Phosphate [cytosol] + H+ [cytosol] | several | 3.6.3.30, 7.2.2.e | - | -
rxn05468_c0: O2 transport via diffusion | O2 [extracellular space] <=> O2 [cytosol] | several | - | - | -
rxn10570_c0: Methanol diffusion | Methanol [extracellular space] <=> Methanol [cytosol] | several | - | - | -
rxn05467_c0: CO2 transporter via diffusion | CO2 [extracellular space] <=> CO2 [cytosol] | several | - | - | -
rxn05514_c0: calcium transport in/out via proton antiporter | Ca2+ [extracellular space] + H+ [cytosol] => Ca2+ [cytosol] + H+ [extracellular space] | several | 2.A.19.-.- | - | -
rxn05148_c0: Heme transport via ABC system | H2O [cytosol] + ATP [cytosol] + Heme [extracellular space] => ADP [cytosol] + Phosphate [cytosol] + Heme [cytosol] + H+ [cytosol] | several | - | - | -
rxn09657_c0: Thiamine transporter | H+ [extracellular space] + Thiamin [extracellular space] => H+ [cytosol] + Thiamin [cytosol] | several | - | - | -
rxn05223_c0: Biotin ABC transporter | H2O [cytosol] + ATP [cytosol] + BIOT [extracellular space] => ADP [cytosol] + Phosphate [cytosol] + H+ [cytosol] + BIOT [cytosol] | several | - | - | -
rxn07917_c0: 1,2 diacylglycerol transport via flipping (periplasm to cytoplasm, n-C18:0) | 1,2-Diacyl-sn-glycerol dioctadecanoyl [extracellular space] => 1,2-Diacyl-sn-glycerol dioctadecanoyl [cytosol] | several | - | - | -
rxn08676_c0: Reduced glutathione via ABC system (periplasm) | H2O [cytosol] + ATP [cytosol] + GSH [extracellular space] => ADP [cytosol] + Phosphate [cytosol] + GSH [cytosol] + H+ [cytosol] | several | 7.4.2.i | - | -
rxn29260_c0: TRANS-RXNBWI-115525 | H+ [cytosol] + fe3 [extracellular space] => H+ [extracellular space] + fe3 [cytosol] | several | - | - | -
rxn10481_c0: Copper transport via ABC system | Cu2+ [extracellular space] + H2O [cytosol] + ATP [cytosol] => Cu2+ [cytosol] + ADP [cytosol] + Phosphate [cytosol] + H+ [cytosol] | several | - | GKD17_RS09450 | -
rxn05528_c0: Copper-transporting ATPase | H2O [cytosol] + ATP [cytosol] + Cu2+ [cytosol] => ADP [cytosol] + Phosphate [cytosol] + Cu2+ [extracellular space] + H+ [cytosol] | several | 3.6.3.-, 3.6.3.4, 3.A.3.-.- | GKD17_RS09450 | -
rxn08234_c0: chloride (Cl-1) transport via diffusion (extracellular to periplasm) | Cl- [cytosol] <=> Cl- [extracellular space] | several | - | GKD17_RS16445 or GKD17_RS16445 | -
rxn08233_c0: Chloride/proton antiport | H+ [cytosol] + 2 Cl- [extracellular space] <=> H+ [extracellular space] + 2 Cl- [cytosol] | several | - | WP_117681984.1 | -
rxn05616_c0: magnesium transport in/out via permease (no H+) | Mg [cytosol] <=> Mg [extracellular space] | several | 1.A.35.-.- | GKD17_RS20450 or WP_007843815.1 | -
rxn08924_c0: Mg2+-importing ATPase | H2O [cytosol] + ATP [cytosol] + Mg [extracellular space] => ADP [cytosol] + Phosphate [cytosol] + H+ [cytosol] + Mg [cytosol] | several | 3.6.3.2, 7.2.2.m | - | -
rxn08921_c0: magnesium (Mg+2) transport in/out via proton antiport (periplasm) | 2 H+ [cytosol] + Mg [extracellular space] => 2 H+ [extracellular space] + Mg [cytosol] | several | - | - | -